A KEGG organism pathway
Organism: Xanthomonas sp. GW (Prokaryotes > Bacteria > other Gammaproteobacteria > Xanthomonas)
Derived from the reference map by orthology, which does not show that the pathway is active here.

Reactions
* Penicillin => 6-Aminopenicillanate. Penicillin + H2O <=> Carboxylate + 6-Aminopenicillanate (R02170, EC 3.5.1.11). Catalysed by penicillin G amidase: HEP73_01590.

Other genes on the map
* HEP73_01156: class

This pathway is Penicillin and cephalosporin biosynthesis - Xanthomonas sp. GW.
KEGG pathway xag00311
Class: Metabolism > Biosynthesis of other secondary metabolites
